Reactions with no subsystem in Gardnerella vaginalis
Subsystem of 2702.168 (emmamglass/ProbioticsAndWomensHealth), a genome-scale metabolic model of Gardnerella vaginalis. It holds 66 reactions and 41 genes.
Identifiers like pcay:FRD00_28285 are KEGG genes, often of other species, which seem to stand in for this genome's matching genes.

1. Pled, EC 2.7.7.65
   2 GTP ⇌ cdiGMP + 2 PPi + 2 H+  (cytosol)
   Genes: pcay:FRD00_28285 or bmx:BMS_2753 or dto:TOL2_C38020 or mbu:Mbur_1899 or cap:CLDAP_13880

2. CTP:tRNA cytidylyltransferase, EC 2.7.7.72
   CTP + tRNA with a 3' cytidine ⇌ tRNA with a 3' CC + PPi + H+  (cytosol)
   Genes: scd:Spica_1403

3. ATP:tRNA adenylyltransferase, EC 2.7.7.72
   tRNA with a 3' CC + ATP ⇌ tRNA with a 3' CCA end + PPi + H+  (cytosol)
   Genes: scd:Spica_1403

4. 3'(2'),5'-BISPHOSPHATE-NUCLEOTIDASE-RXN, EC 3.1.3.7
   Adenosine 3-5-bisphosphate + H2O → Phosphate + AMP  (cytosol)
   Genes: kst:KSMBR1_2007 or gvg:HMPREF0421_20492 or dal:Dalk_2742

5. Se-Adenosylselenohomocysteine hydrolase, EC 3.3.1.1
   Se-Adenosylselenohomocysteine + H2O ⇌ Selenohomocysteine + Adenosine  (cytosol)
   Genes: gvh:HMPREF9231_1173

6. Udp Glucose Nad 6 Oxidoreductase
   H2O + NAD + UDP-glucose → UDPglucuronate + NADH + 4 H+  (cytosol)
   Genes: sst:SSUST3_0748

7. Alpha-Amylase, Amy3, Putative / 1,4-Alpha-D-Glucan Glucanohydrolase, Putative, EC 3.2.1.1
   Starch ⇌ Dextrin  (cytosol)
   Genes: gvg:HMPREF0421_20579 or gvh:HMPREF9231_1307

8. ATP:adenylylsulfate 3'-phosphotransferase, EC 2.7.1.25
   Adenylylselenate + ATP ⇌ 3'-Phosphoadenylylselenate + ADP + H+  (cytosol)
   Genes: azt:TSH58p_03810 or abq:ABAZ39_06030 or rpe:RPE_1761 or gak:X907_0578 or pmob:HG718_01310

9. dTDPglucose 4-epimerase, EC 5.1.3.2
   dTDPglucose ⇌ dTDP-galactose  (cytosol)
   Genes: gva:HMPREF0424_1119 or con:TQ29_09885

10. O3-Acetyl-L-serine acetate-lyase (adding hydrogen sulfide), EC 2.5.1.47, 2.5.1.49
   H2S2O3 + O-Acetyl-L-serine + trdrd ⇌ Acetate + L-Cysteine + H+ + Sulfite + trdox  (cytosol)
   Genes: pfla:Pflav_073950 or gvg:HMPREF0421_21031

11. Hydrogen Sulfide Nadp Oxidoreductase
   3 H2O + NADP + H2S ⇌ NADPH + 5 H+ + Sulfite  (cytosol)

12. Protein biosynthesis
   0.5 L-Alanine + 0.25 L-Arginine + 0.5 L-Asparagine + 0.5 L-Aspartate + 0.05 L-Cysteine + 0.25 L-Glutamine + 0.5 L-Glutamate + 0.5 Glycine + 0.05 L-Histidine + 0.5 L-Isoleucine + 0.5 L-Leucine + 0.5 L-Lysine + 0.25 L-Methionine + 0.5 L-Phenylalanine + 0.25 L-Proline + 0.5 L-Serine + 0.5 L-Threonine + 0.05 L-Tryptophan + 0.25 L-Tyrosine + 0.5 L-Valine + H2O + 20 ATP → Protein biosynthesis + 20 ADP + 20 Phosphate  (cytosol)

13. Biomass Reaction
   0.4 Protein biosynthesis + 0.15 RNA transcription + 0.05 DNA replication + 0.05 Lipid + 0.2 Cofactor Pool + 20 H2O + 20 ATP → Biomass + 20 ADP + 20 Phosphate  (cytosol)

14. Monocarboxylic acid amide amidohydrolase, EC 3.5.1.4
   Monocarboxylic acid amide + H2O ⇌ Carboxylic acid + NH3  (cytosol)
   Genes: vei:Veis_0353 or lagg:B0E33_10030

15. Cyanoglycoside glucohydrolase, EC 3.2.1.21
   Cyanoglycoside + H2O ⇌ Cyanohydrin + D-Glucose  (cytosol)
   Genes: noa:BKM31_32915

16. B-Galactosidase, EC 3.2.1.108, 3.2.1.23
   Galactose + D-Glucose → LACT + H2O  (cytosol)
   Genes: lrs:PX52LOC_03356

17. (S)-2-Aceto-2-hydroxybutanoate pyruvate-lyase (carboxylating), EC 2.2.1.6
   2-Oxobutyrate + 2-Hydroxyethyl-ThPP ⇌ 2-Aceto-2-hydroxybutanoate + TPP  (cytosol)
   Genes: gvg:HMPREF0421_20896

18. (S)-2-Acetolactate pyruvate-lyase (carboxylating), EC 2.2.1.6
   2-Hydroxyethyl-ThPP + Pyruvate ⇌ (2S)-2-hydroxy-2-methyl-3-oxobutanoate + TPP  (cytosol)
   Genes: gvg:HMPREF0421_20896

19. 2-Acetolactate pyruvate-lyase (carboxylating), EC 2.2.1.6
   Pyruvate + 2-Hydroxyethyl-ThPP ⇌ TPP + ALCTT  (cytosol)
   Genes: gvg:HMPREF0421_20896

20. Lumped Isoleucine Synthesis, EC 1.1.1.86, 4.2.1.9
   NADPH + H+ + 2-Aceto-2-hydroxybutanoate ⇌ H2O + NADP + 3MOP  (cytosol)

21. Glucose 6-Phosphate Dehydrogenase (G6P-A), EC 1.1.1.49
   NADP + 6-O-phosphonato-alpha-D-glucopyranose ⇌ NADPH + H+ + 6-phospho-D-glucono-1-5-lactone  (cytosol)
   Genes: gvg:HMPREF0421_21326

22. N-Acetylmuramoyl-Ala amidohydrolase, EC 3.5.1.28
   N-Acetylmuramoyl-Ala + H2O ⇌ N-Acetyl-D-muramoate + L-Alanine  (cytosol)
   Genes: lpar:FAM21731_01288 or aft:BBF96_05200 or aur:HMPREF9243_1865 or cth:Cthe_0605

23. Os03g0599800 protein, EC 5.4.99.30
   UDP-L-arabinofuranose ⇌ UDP-L-arabinose  (cytosol)
   Genes: gvg:HMPREF0421_20414 or lacy:A4V08_23345

24. ATP:N-acetyl-D-glucosamine 1-phosphotransferase, EC 2.7.1.162
   ATP + N-Acetyl-beta-D-glucosamine ⇌ 2-acetamido-2-deoxy-1-O-phosphonato-alpha-D-glucopyranose + ADP + H+  (cytosol)
   Genes: mro:MROS_1678 or cgrn:4412665_01849

25. Atp:L-Selenomethione S-Adenosyltransferase, EC 2.5.1.6
   H2O + ATP + Selenomethionine ⇌ Se-Adenosylselenomethionine + Phosphate + PPi + H+  (cytosol)
   Genes: gvg:HMPREF0421_20762

26. biotin carboxylase, EC 6.3.4.14
   ATP + H2CO3 + Holo-[carboxylase] ⇌ Carboxybiotin-carboxyl-carrier protein + ADP + Phosphate + H+  (cytosol)
   Genes: gvg:HMPREF0421_21230

27. R05617_c
   14 Farnesylfarnesylgeraniol + 37 1-4-Dihydroxy-2-naphthoate ⇌ 27 CO2 + 14 PPi + 135 H+ + 47 2dmmq7  (cytosol)
   Genes: gvh:HMPREF9231_0993

28. Fructokinase, EC 2.7.1.1, 2.7.1.4
   ATP + D-Fructose ⇌ ADP + H+ + D-fructose-6-phosphate  (cytosol)
   Genes: gvh:HMPREF9231_0350

29. tRNA-guanine:queuine tRNA-ribosyltransferase, EC 2.4.2.29
   Base Q + tRNA guanine ⇌ tRNA queuine + Guanine  (cytosol)
   Genes: gvh:HMPREF9231_0066

30. Protoporphyrinogen oxidase, EC 1.3.3.4
   3 O2 + 6 H+ + ProtoporphyrinogenIX ⇌ 6 H2O + Protoporphyrin  (cytosol)

31. protoporphyrinogen oxidase anaerobic
   ProtoporphyrinogenIX ⇌ 6 H+ + Protoporphyrin  (cytosol)

32. Fatty Acid Biosynthesis (N-C18:0)
   16 NADPH + 15 H+ + Acetoacetyl-ACP + 7 Malonyl-acyl-carrierprotein- ⇌ 8 H2O + 16 NADP + 7 CO2 + 7 ACP + Octadecanoyl-ACP  (cytosol)

33. glycerol-3-phosphate acyltransferase (C18:0), EC 2.3.1.15
   Octadecanoyl-ACP + H+ + Glycerol-3-phosphate ⇌ 1-octadecanoyl-sn-glycerol 3-phosphate + ACP  (cytosol)

34. 1-hexadecanoyl-sn-glycerol 3-phosphate O-acyltransferase (n-C16:0), EC 2.3.1.51
   1-hexadecanoyl-sn-glycerol 3-phosphate + Palmitoyl-ACP + H+ ⇌ 1,2-dihexadecanoyl-sn-glycerol 3-phosphate + ACP  (cytosol)

35. glycerol-3-phosphate acyltransferase (C16:0), EC 2.3.1.15
   2 H+ + Glycerol-3-phosphate + Palmitoyl-ACP ⇌ ACP + 1-hexadecanoyl-sn-glycerol 3-phosphate  (cytosol)

36. 1-tetradecanoyl-sn-glycerol 3-phosphate O-acyltransferase (n-C14:0), EC 2.3.1.51
   1-tetradecanoyl-sn-glycerol 3-phosphate + H+ + Myristoyl-ACP ⇌ 1,2-ditetradecanoyl-sn-glycerol 3-phosphate + ACP  (cytosol)

37. fatty-acyl-ACP synthase (n-C16:0ACP), mitochondrial
   2 NADPH + H+ + Myristoyl-ACP + Malonyl-acyl-carrierprotein- ⇌ H2O + 2 NADP + CO2 + ACP + Palmitoyl-ACP  (cytosol)

38. glycerol-3-phosphate acyltransferase (C14:0), EC 2.3.1.15
   Glycerol-3-phosphate + Myristoyl-ACP ⇌ ACP + 1-tetradecanoyl-sn-glycerol 3-phosphate  (cytosol)

39. 1-octadecanoyl-sn-glycerol 3-phosphate O-acyltransferase (n-C18:0), EC 2.3.1.51
   1-octadecanoyl-sn-glycerol 3-phosphate + 2 H+ + Octadecanoyl-ACP ⇌ 1,2-dioctadecanoyl-sn-glycerol 3-phosphate + ACP  (cytosol)

40. cardiolipin hydrolase (periplasm, n-C18:0)
   cardiolipin tetraoctadecanoyl + H2O ⇌ 1,2-dioctadecanoyl-sn-glycerol 3-phosphate + Phosphatidylglycerol dioctadecanoyl  (cytosol)

41. Lipid composition
   0.005 Phosphatidylglycerophosphate ditetradecanoyl + 0.005 Diglucosyl-1,2 dipalmitoylglycerol + 0.005 Diglucosyl-1,2 dimyristoylglycerol + 0.005 Monoglucosyl-1,2 dipalmitoylglycerol + 0.005 Monoglucosyl-1,2 dimyristoylglycerol + 0.005 Phosphatidylglycerophosphate dihexadecanoyl + 0.005 Phosphatidylglycerol dioctadecanoyl → Lipid  (cytosol)

42. cardiolipin synthase (periplasmic, n-C18:0)
   2 Phosphatidylglycerol dioctadecanoyl ⇌ Glycerol + cardiolipin tetraoctadecanoyl  (cytosol)

43. CDP-Diacylglycerol pyrophostatase (n-C14:0), EC 3.6.1.26
   CDP-1,2-ditetradecanoylglycerol + H2O ⇌ 1,2-ditetradecanoyl-sn-glycerol 3-phosphate + CMP + H+  (cytosol)

44. diacylglycerol kinase (n-C14:0), EC 2.7.1.107
   1,2-Diacyl-sn-glycerol ditetradecanoyl + ATP ⇌ ADP + 1,2-ditetradecanoyl-sn-glycerol 3-phosphate  (cytosol)

45. CDP-Diacylglycerol pyrophostatase (n-C16:0), EC 3.6.1.26
   CDP-1,2-dihexadecanoylglycerol + H2O ⇌ CMP + H+ + 1,2-dihexadecanoyl-sn-glycerol 3-phosphate  (cytosol)

46. diacylglycerol kinase (n-C16:0), EC 2.7.1.107
   ATP + 1,2-Diacyl-sn-glycerol dihexadecanoyl ⇌ ADP + 1,2-dihexadecanoyl-sn-glycerol 3-phosphate  (cytosol)

47. L-Aspartate:ammonia ligase (ADP-forming), EC 6.3.1.4
   ATP + NH3 + L-Aspartate → L-Asparagine + ADP + Phosphate + H+  (cytosol)

48. DNA replication
   dATP + 0.5 dCTP + TTP + 0.5 dGTP + 4 ATP + H2O → DNA replication + 4 ADP + 4 Phosphate + PPi  (cytosol)

49. Phosphatidylglycerol synthase (n-C16:0), EC 2.7.8.5
   CDP-1,2-dihexadecanoylglycerol + Glycerol-3-phosphate ⇌ Phosphatidylglycerophosphate dihexadecanoyl + CMP  (cytosol)

50. para-aminobenzoate synthetase component II
   L-Glutamine + Chorismate → ABEE + Pyruvate + L-Glutamate + H+  (cytosol)

51. Cofactor Pool
   0.005 K+ + 0.005 BIOT + 0.005 PAN + 0.005 Pyridoxol + 0.005 Folate + 0.005 Nicotinamide + 0.005 ABEE + 0.005 Riboflavin + 0.005 Thiamin + 0.005 Co2+ + 0.005 Mn2+ + 0.005 Mg + 0.005 Na+ + 0.005 Ca2+ + 0.005 Fe2+ + 0.005 Cl- + 0.005 Acetyl-CoA + 0.0005 CoA + 0.0005 FAD + 0.005 NAD + 0.005 NADH + 0.005 NADP + 0.005 NADPH + 0.005 ATP + 0.005 ADP + 0.5 Phosphate + 0.005 PPi + 0.005 GTP + 0.005 GDP → Cofactor Pool  (cytosol)

52. palmitoyl-UDP-glucosyltransferase (monoglucosyl)
   1,2-Diacyl-sn-glycerol dihexadecanoyl + UDP-glucose ⇌ UDP + Monoglucosyl-1,2 dipalmitoylglycerol  (cytosol)

53. palmitoyl-UDP-glucosyltransferase (diglucosyl)
   UDP-glucose + Monoglucosyl-1,2 dipalmitoylglycerol ⇌ UDP + Diglucosyl-1,2 dipalmitoylglycerol  (cytosol)

54. (R)-2-hydroxybutane-1,2,4-tricarboxylate hydro-lyase [(1R,2S)-1-hydroxybutane-1,2,4-tricarboxylate-forming], EC 4.2.1.114
   Homocitrate ⇌ Homoisocitrate  (cytosol)

55. Deoxycytidine kinase, EC 2.7.1.74
   ATP + Deoxycytidine → H+ + dCMP + dGDP  (cytosol)

56. Deoxycytidine kinase, EC 2.7.1.74
   dGTP + Deoxycytidine ⇌ ADP + H+ + dCMP  (cytosol)

57. RNA transcription
   0.5 CTP + 0.5 UTP + 2 ATP + 0.5 GTP + H2O → RNA transcription + 2 ADP + 2 Phosphate + PPi  (cytosol)

58. CTP:Sedoheptulose 7-phosphate 1-phosphotransferase, EC 2.7.1.11
   CTP + Sedoheptulose7-phosphate ⇌ H+ + CDP + Sedoheptulose 1,7-bisphosphate  (cytosol)

59. Phosphatidylglycerol synthase (n-C14:0), EC 2.7.8.5
   Glycerol-3-phosphate + CDP-1,2-ditetradecanoylglycerol ⇌ CMP + Phosphatidylglycerophosphate ditetradecanoyl  (cytosol)

60. myristoyl-UDP-glucosyltransferase (monoglucosyl)
   UDP-glucose + 1,2-Diacyl-sn-glycerol ditetradecanoyl ⇌ UDP + Monoglucosyl-1,2 dimyristoylglycerol  (cytosol)

61. myristoyl-UDP-glucosyltransferase (diglucosyl)
   UDP-glucose + Monoglucosyl-1,2 dimyristoylglycerol ⇌ UDP + Diglucosyl-1,2 dimyristoylglycerol  (cytosol)

62. Hydrogen selenide:NADP+ oxidoreductase, EC 1.8.1.2
   3 H2O + 3 NADPH + Selenide ⇌ 3 NADP + 10 H+ + Selenite  (cytosol)

63. NAD kinase (dTTP), EC 2.7.1.23
   NAD + TTP ⇌ NADP + H+ + dTDP  (cytosol)

64. Sodium Pump, EC 3.6.3.9, 7.2.2.l
   H2O [extracellular] + ATP [cytosol] + 2 K+ [extracellular] + 3 Na+ [extracellular] ⇌ ADP [cytosol] + Phosphate [cytosol] + H+ [cytosol] + 2 K+ [cytosol] + 3 Na+ [cytosol]

65. rxn41598_c, EC 1.18.6.2
   40 H2O + 40 ATP + N2 + 12 Reduced-ferredoxins ⇌ 40 ADP + 40 Phosphate + 2 NH3 + 26 H+ + 3 H2 + 12 Oxidized-ferredoxins  (cytosol)

66. rxn40643_c, EC 1.14.14.47
   3 Reduced-flavodoxins + 4 O2 + 2 L-Arginine + 4 H+ ⇌ 3 Oxidized-flavodoxins + 4 H2O + 2 Citrulline + 2 NO  (cytosol)

Genes: pcay:FRD00_28285, bmx:BMS_2753, dto:TOL2_C38020, mbu:Mbur_1899, cap:CLDAP_13880, scd:Spica_1403, kst:KSMBR1_2007, gvg:HMPREF0421_20492, dal:Dalk_2742, gvh:HMPREF9231_1173, sst:SSUST3_0748, gvg:HMPREF0421_20579, gvh:HMPREF9231_1307, azt:TSH58p_03810, abq:ABAZ39_06030, rpe:RPE_1761, gak:X907_0578, pmob:HG718_01310, gva:HMPREF0424_1119, con:TQ29_09885, pfla:Pflav_073950, gvg:HMPREF0421_21031, vei:Veis_0353, lagg:B0E33_10030, noa:BKM31_32915, gvg:HMPREF0421_20896, gvg:HMPREF0421_21326, lpar:FAM21731_01288, aft:BBF96_05200, aur:HMPREF9243_1865, cth:Cthe_0605, gvg:HMPREF0421_20414, lacy:A4V08_23345, mro:MROS_1678, cgrn:4412665_01849, gvg:HMPREF0421_20762, lrs:PX52LOC_03356, gvg:HMPREF0421_21230, gvh:HMPREF9231_0993, gvh:HMPREF9231_0350, gvh:HMPREF9231_0066